A KEGG organism pathway
Organism: Thermatribacter velox (Prokaryotes > Bacteria > Atribacterota > Thermatribacter)
Genes are placed on KEGG's reference pathway by orthology. The organism may not use every step.
Only part of this genome's gene assignments is listed here.

[Reaction sequence 1]
Step 1: D-Fructose 6-phosphate + D-Glyceraldehyde 3-phosphate <=> D-Erythrose 4-phosphate + D-Xylulose 5-phosphate (R01067, EC 2.2.1.1). Catalysed by transketolase: QBE54_03845.
Step 2: D-Erythrose 4-phosphate + D-Fructose 6-phosphate <=> Sedoheptulose 7-phosphate + D-Glyceraldehyde 3-phosphate. Sedoheptulose 7-phosphate + D-Glyceraldehyde 3-phosphate <=> D-Erythrose 4-phosphate + D-Fructose 6-phosphate (R08575, EC 2.2.1.2). Catalysed by transaldolase: fsa (QBE54_00190).
Step 3: Sedoheptulose 7-phosphate + D-Glyceraldehyde 3-phosphate <=> D-Ribose 5-phosphate + D-Xylulose 5-phosphate (R01641, EC 2.2.1.1). Catalysed by transketolase: QBE54_03845.
Step 4: D-Xylulose 5-phosphate <=> D-Ribulose 5-phosphate. D-Ribulose 5-phosphate <=> D-Xylulose 5-phosphate (R01529, EC 5.1.3.1). Catalysed by ribulose-phosphate 3-epimerase: rpe (QBE54_06200), rpe (QBE54_07290), rpe (QBE54_09220).
Step 5: D-Ribulose 5-phosphate <=> D-Ribose 5-phosphate. D-Ribose 5-phosphate <=> D-Ribulose 5-phosphate (R01056, EC 5.3.1.6). Catalysed by ribose 5-phosphate isomerase B: rpiB (QBE54_04555), rpiB (QBE54_09265), rpiB (QBE54_10395), rpiB (QBE54_10675).

[Reaction sequence 2 (genes listed for only part of it)]
Step 1: D-Ribulose 5-phosphate + Formaldehyde <=> D-arabino-Hex-3-ulose 6-phosphate. Reaction R05338.
Step 2: D-arabino-Hex-3-ulose 6-phosphate <=> D-Fructose 6-phosphate (R05339, EC 5.3.1.27). Catalysed by 6-phospho-3-hexuloisomerase: QBE54_09155.
Step 3: D-Fructose 6-phosphate <=> D-Fructose 1,6-bisphosphate. ATP + D-Fructose 6-phosphate <=> ADP + D-Fructose 1,6-bisphosphate (R00756, EC 2.7.1.11). Catalysed by ATP-dependent phosphofructokinase / diphosphate-dependent phosphofructokinase: QBE54_00165, pfp (QBE54_06395).
Step 4: D-Fructose 1,6-bisphosphate <=> D-Glyceraldehyde 3-phosphate. Reaction R01068.

[Reaction sequence 3 (genes listed for only part of it)]
Step 1: beta-D-Glucose 6-phosphate <=> D-Glucono-1,5-lactone 6-phosphate. beta-D-Glucose 6-phosphate + NADP+ <=> D-Glucono-1,5-lactone 6-phosphate + NADPH + H+ (R02736, EC 1.1.1.363, 1.1.1.49). Catalysed by glucose-6-phosphate 1-dehydrogenase: QBE54_09370. Alternatively: beta-D-Glucose 6-phosphate + NAD+ <=> D-Glucono-1,5-lactone 6-phosphate + NADH + H+ (R10907, EC 1.1.1.363). Catalysed by glucose-6-phosphate 1-dehydrogenase: QBE54_09370.
Step 2: D-Glucono-1,5-lactone 6-phosphate <=> 6-Phospho-D-gluconate. Reaction R02035.
Step 3: 6-Phospho-D-gluconate <=> D-Ribulose 5-phosphate. 6-Phospho-D-gluconate + NADP+ <=> D-Ribulose 5-phosphate + CO2 + NADPH + H+ (R01528, EC 1.1.1.44). Catalysed by 6-phosphogluconate dehydrogenase: gndA (QBE54_02320). Alternatively: 6-Phospho-D-gluconate + NAD+ <=> D-Ribulose 5-phosphate + CO2 + NADH + H+ (R10221, EC 1.1.1.343). Catalysed by 6-phosphogluconate dehydrogenase: gndA.
Step 4: D-Ribulose 5-phosphate <=> D-Xylulose 5-phosphate. Reaction R01529 (rpe), as in step 4 of reaction sequence 1.
Step 5: From the product of step 3: D-Ribulose 5-phosphate <=> D-Ribose 5-phosphate. Reaction R01056 (rpiB), as in step 5 of reaction sequence 1.
Step 6: D-Ribose 5-phosphate + D-Xylulose 5-phosphate <=> Sedoheptulose 7-phosphate + D-Glyceraldehyde 3-phosphate. Reaction R01641 (QBE54_03845), as in step 3 of reaction sequence 1.
Step 7: Sedoheptulose 7-phosphate + D-Glyceraldehyde 3-phosphate <=> D-Erythrose 4-phosphate + D-Fructose 6-phosphate. Reaction R08575 (fsa), as in step 2 of reaction sequence 1.
Step 8: D-Erythrose 4-phosphate + D-Xylulose 5-phosphate <=> D-Fructose 6-phosphate + D-Glyceraldehyde 3-phosphate. Reaction R01067 (QBE54_03845), as in step 1 of reaction sequence 1.
Step 9: D-Fructose 6-phosphate <=> alpha-D-Glucose 6-phosphate. Reaction R13199.
Step 10: alpha-D-Glucose 6-phosphate <=> beta-D-Glucose 6-phosphate. Reaction R02739.

[Reaction sequence 4 (genes listed for only part of it)]
Step 1: CO2 + D-Ribulose 1,5-bisphosphate <=> 3-Phospho-D-glycerate. Reaction R00024.
Step 2: 3-Phospho-D-glycerate <=> 3-Phospho-D-glyceroyl phosphate. Reaction R01512.
Step 3: 3-Phospho-D-glyceroyl phosphate <=> D-Glyceraldehyde 3-phosphate. D-Glyceraldehyde 3-phosphate + Orthophosphate + NAD+ <=> 3-Phospho-D-glyceroyl phosphate + NADH + H+ (R01061, EC 1.2.1.12). Catalysed by glyceraldehyde 3-phosphate dehydrogenase (phosphorylating): gap (QBE54_06575).
Step 4: D-Glyceraldehyde 3-phosphate <=> Glycerone phosphate (R01015, EC 5.3.1.1). Catalysed by triosephosphate isomerase (TIM): tpiA (QBE54_06580).
Step 5: D-Glyceraldehyde 3-phosphate + Glycerone phosphate <=> D-Fructose 1,6-bisphosphate. Reaction R01068.
Step 6: D-Fructose 1,6-bisphosphate <=> D-Fructose 6-phosphate. Reaction R00762.
Step 7: D-Fructose 6-phosphate + D-Glyceraldehyde 3-phosphate <=> D-Erythrose 4-phosphate + D-Xylulose 5-phosphate. Reaction R01067 (QBE54_03845), as in step 1 of reaction sequence 1.
Step 8: D-Erythrose 4-phosphate + Glycerone phosphate <=> Sedoheptulose 1,7-bisphosphate. Reaction R01829.
Step 9: From the product of step 7: D-Erythrose 4-phosphate + D-Fructose 6-phosphate <=> Sedoheptulose 7-phosphate + D-Glyceraldehyde 3-phosphate. Reaction R08575 (fsa), as in step 2 of reaction sequence 1.
Step 10: From the product of step 8: Sedoheptulose 1,7-bisphosphate <=> Sedoheptulose 7-phosphate. Reaction R01845.
Step 11: Sedoheptulose 7-phosphate + D-Glyceraldehyde 3-phosphate <=> D-Ribose 5-phosphate + D-Xylulose 5-phosphate. Reaction R01641 (QBE54_03845), as in step 3 of reaction sequence 1.
Step 12: D-Ribose 5-phosphate <=> D-Ribulose 5-phosphate. Reaction R01056 (rpiB), as in step 5 of reaction sequence 1.
Step 13: From the product of step 11: D-Xylulose 5-phosphate <=> D-Ribulose 5-phosphate. Reaction R01529 (rpe), as in step 4 of reaction sequence 1.
Step 14: D-Ribulose 5-phosphate <=> D-Ribulose 1,5-bisphosphate. Reaction R01523.

[Further reactions]
Acetyl-CoA <=> Malonyl-CoA. ATP + Acetyl-CoA + HCO3- <=> ADP + Orthophosphate + Malonyl-CoA (R00742, EC 6.4.1.2). Catalysed by acetyl-CoA carboxylase, biotin carboxylase subunit: accC (QBE54_02135).
Fumarate <=> (S)-Malate. (S)-Malate <=> Fumarate + H2O (R01082, EC 4.2.1.2). Catalysed by fumarate hydratase subunit beta: QBE54_08735.
Acetyl-CoA <=> Pyruvate. 2 Reduced ferredoxin + Acetyl-CoA + CO2 + 2 H+ <=> 2 Oxidized ferredoxin + Pyruvate + CoA (R01196, EC 1.2.7.1, 1.2.7.11). Catalysed by pyruvate ferredoxin oxidoreductase alpha subunit: porA (QBE54_10740); pyruvate ferredoxin oxidoreductase beta subunit: QBE54_10735; 2-oxoglutarate/2-oxoacid ferredoxin oxidoreductase subunit alpha: QBE54_05325.
Pyruvate <=> Phosphoenolpyruvate. ATP + Pyruvate + Orthophosphate <=> AMP + Phosphoenolpyruvate + Diphosphate (R00206, EC 2.7.9.1). Catalysed by pyruvate, orthophosphate dikinase: ppdK (QBE54_05730).
Succinyl-CoA <=> 2-Oxoglutarate. 2 Reduced ferredoxin + Succinyl-CoA + CO2 + 2 H+ <=> 2 Oxidized ferredoxin + 2-Oxoglutarate + CoA (R01197, EC 1.2.7.11, 1.2.7.3). Catalysed by 2-oxoglutarate/2-oxoacid ferredoxin oxidoreductase subunit alpha: QBE54_05325.
2-Oxoglutarate <=> L-Glutamate. L-Glutamate + NADP+ + H2O <=> 2-Oxoglutarate + Ammonia + NADPH + H+ (R00248, EC 1.4.1.13, 1.4.1.3). Catalysed by glutamate dehydrogenase (NAD(P)+): QBE54_03785; glutamate synthase (NADPH) small chain: gltA (QBE54_04915).
Glycine <=> L-Serine. 5,10-Methylenetetrahydrofolate + Glycine + H2O <=> Tetrahydrofolate + L-Serine (R00945, EC 2.1.2.1). Catalysed by glycine hydroxymethyltransferase: glyA (QBE54_02640).
Hydroxypyruvate <=> D-Glycerate. D-Glycerate + NAD+ <=> Hydroxypyruvate + NADH + H+ (R01388, EC 1.1.1.26). Catalysed by glyoxylate reductase: gyaR (QBE54_10890).
2-Phospho-D-glycerate <=> Phosphoenolpyruvate. 2-Phospho-D-glycerate <=> Phosphoenolpyruvate + H2O (R00658, EC 4.2.1.11). Catalysed by enolase 1/2/3: eno (QBE54_11300).
Coenzyme M 7-mercaptoheptanoylthreonine-phosphate heterodisulfide <=> Coenzyme B + Coenzyme M. Coenzyme B + Coenzyme M + 2 Oxidized ferredoxin <=> Coenzyme M 7-mercaptoheptanoylthreonine-phosphate heterodisulfide + 2 Reduced ferredoxin + 2 H+ (R11931, EC 1.8.7.3). Catalysed by heterodisulfide reductase subunit A2: QBE54_02695.
Coenzyme M 7-mercaptoheptanoylthreonine-phosphate heterodisulfide <=> Coenzyme B + Coenzyme M. Coenzyme B + Coenzyme M + 2 Coenzyme F420 + 2 Reduced ferredoxin + 2 H+ <=> Coenzyme M 7-mercaptoheptanoylthreonine-phosphate heterodisulfide + 2 Reduced coenzyme F420 + 2 Oxidized ferredoxin (R11928, EC 1.8.98.4). Catalysed by heterodisulfide reductase subunit A2: QBE54_02695.
Coenzyme M 7-mercaptoheptanoylthreonine-phosphate heterodisulfide <=> Coenzyme B + Coenzyme M. Coenzyme B + Coenzyme M + 2 Reduced ferredoxin + 2 H+ <=> Coenzyme M 7-mercaptoheptanoylthreonine-phosphate heterodisulfide + 2 Oxidized ferredoxin + 2 Hydrogen (R11943, EC 1.8.98.5). Catalysed by heterodisulfide reductase subunit A2: QBE54_02695.
Coenzyme M 7-mercaptoheptanoylthreonine-phosphate heterodisulfide <=> Coenzyme B + Coenzyme M. Coenzyme B + Coenzyme M + 2 Reduced ferredoxin + 2 CO2 + 2 H+ <=> Coenzyme M 7-mercaptoheptanoylthreonine-phosphate heterodisulfide + 2 Oxidized ferredoxin + 2 Formate (R11944, EC 1.8.98.6). Catalysed by heterodisulfide reductase subunit A2: QBE54_02695.
Acetyl phosphate <=> Acetyl-CoA. Acetyl-CoA + Orthophosphate <=> CoA + Acetyl phosphate (R00230, EC 2.3.1.8). Catalysed by phosphate acetyltransferase: pta (QBE54_06225); putative phosphotransacetylase: pduL (QBE54_10665).
CO2 <=> CO. CO + H2O + 2 Oxidized ferredoxin <=> CO2 + 2 Reduced ferredoxin + 2 H+ (R07157, EC 1.2.7.4). Catalysed by anaerobic carbon-monoxide dehydrogenase iron sulfur subunit: QBE54_03805.
10-Formyltetrahydrofolate <=> 5,10-Methenyltetrahydrofolate. 5,10-Methenyltetrahydrofolate + H2O <=> 10-Formyltetrahydrofolate + H+ (R01655, EC 3.5.4.9). Catalysed by methylenetetrahydrofolate dehydrogenase (NADP+) / methenyltetrahydrofolate cyclohydrolase: folD (QBE54_03935).
5,10-Methenyltetrahydrofolate <=> 5,10-Methylenetetrahydrofolate. 5,10-Methylenetetrahydrofolate + NADP+ <=> 5,10-Methenyltetrahydrofolate + NADPH (R01220, EC 1.5.1.5). Catalysed by methylenetetrahydrofolate dehydrogenase (NADP+) / methenyltetrahydrofolate cyclohydrolase: folD.
4-Phospho-L-aspartate <=> L-Aspartate 4-semialdehyde. L-Aspartate 4-semialdehyde + Orthophosphate + NADP+ <=> 4-Phospho-L-aspartate + NADPH + H+ (R02291, EC 1.2.1.11). Catalysed by aspartate-semialdehyde dehydrogenase: QBE54_05975.
Methylamine <=> 2-(Methylthio)ethanesulfonate. Methylamine + Coenzyme M <=> Ammonia + 2-(Methylthio)ethanesulfonate (R09998, EC 2.1.1.247). Catalysed by [methyl-Co(III) methylamine-specific corrinoid protein]:coenzyme M methyltransferase: QBE54_01565.
Dimethylamine <=> 2-(Methylthio)ethanesulfonate. Dimethylamine + Coenzyme M <=> 2-(Methylthio)ethanesulfonate + Methylamine (R09999, EC 2.1.1.247). Catalysed by [methyl-Co(III) methylamine-specific corrinoid protein]:coenzyme M methyltransferase: QBE54_01565.
Trimethylamine <=> 2-(Methylthio)ethanesulfonate. Trimethylamine + Coenzyme M <=> 2-(Methylthio)ethanesulfonate + Dimethylamine (R09124, EC 2.1.1.247). Catalysed by [methyl-Co(III) methylamine-specific corrinoid protein]:coenzyme M methyltransferase: QBE54_01565.
Oxaloacetate <=> Phosphoenolpyruvate. ATP + Oxaloacetate <=> ADP + Phosphoenolpyruvate + CO2 (R00341, EC 4.1.1.49). Catalysed by phosphoenolpyruvate carboxykinase (ATP): pckA (QBE54_07365).
Methanol <=> 2-(Methylthio)ethanesulfonate. Methanol + Coenzyme M <=> 2-(Methylthio)ethanesulfonate + H2O (R09098, EC 2.1.1.246). Catalysed by [methyl-Co(III) methanol/glycine betaine-specific corrinoid protein]:coenzyme M methyltransferase: QBE54_03685.
Glycolate <=> Glyoxylate. Glycolate + NAD+ <=> Glyoxylate + NADH + H+ (R00717, EC 1.1.1.26). Catalysed by glyoxylate reductase: gyaR.
Pyruvate <=> Phosphoenolpyruvate. ATP + Pyruvate <=> ADP + Phosphoenolpyruvate (R00200, EC 2.7.1.40). Catalysed by pyruvate kinase: pyk (QBE54_11220).
Pyruvate <=> Acetyl-CoA. Pyruvate + CoA + NAD+ <=> Acetyl-CoA + CO2 + NADH + H+ (R00209, EC 1.2.1.104). Catalysed by dihydrolipoyl dehydrogenase: lpdA (QBE54_04920).
L-Glutamate <=> L-Glutamine. 2 L-Glutamate + NADP+ <=> L-Glutamine + 2-Oxoglutarate + NADPH + H+ (R00114, EC 1.4.1.13). Catalysed by glutamate synthase (NADPH) small chain: gltA.
L-Glutamate <=> 2-Oxoglutarate. L-Glutamate + NAD+ + H2O <=> 2-Oxoglutarate + Ammonia + NADH + H+ (R00243, EC 1.4.1.3). Catalysed by glutamate dehydrogenase (NAD(P)+): QBE54_03785.
2-Oxoglutarate <=> Succinyl-CoA. 2-Oxoglutarate + CoA + NAD+ <=> Succinyl-CoA + CO2 + NADH + H+ (R08549, EC 1.2.1.105). Catalysed by dihydrolipoyl dehydrogenase: lpdA.
L-Glutamate <=> L-Glutamyl-tRNA(Glu). tRNA(Glu) + L-Glutamate + ATP <=> L-Glutamyl-tRNA(Glu) + Diphosphate + AMP (R05578, EC 6.1.1.17). Catalysed by glutamyl-tRNA synthetase: gltX (QBE54_01730).
D-Fructose 6-phosphate <=> D-Fructose 1,6-bisphosphate. Diphosphate + D-Fructose 6-phosphate <=> Orthophosphate + D-Fructose 1,6-bisphosphate (R00764, EC 2.7.1.90). Catalysed by ATP-dependent phosphofructokinase / diphosphate-dependent phosphofructokinase: QBE54_00165, pfp.
Hydrogen sulfide + O-Acetyl-L-serine <=> Acetate + L-Cysteine. O-Acetyl-L-serine + Hydrogen sulfide <=> L-Cysteine + Acetate (R00897, EC 2.5.1.47). Catalysed by cysteine synthase: cysK (QBE54_00530).
L-Serine <=> 5,10-Methylenetetrahydromethanopterin. L-Serine + 5,6,7,8-Tetrahydromethanopterin <=> 5,10-Methylenetetrahydromethanopterin + Glycine + H2O (R09099, EC 2.1.2.1). Catalysed by glycine hydroxymethyltransferase: glyA.
Ammonia <=> L-Glutamine. ATP + L-Glutamate + Ammonia <=> ADP + Orthophosphate + L-Glutamine (R00253, EC 6.3.1.2). Catalysed by glutamine synthetase: glnA (QBE54_04485).
Polysulfide <=> Polysulfide + Hydrogen sulfide. Hydrogen + Polysulfide(n) <=> Hydrogen sulfide + Polysulfide(n-1) (R10390, EC 1.12.98.4). Catalysed by sulfhydrogenase subunit beta (sulfur reductase): QBE54_05510.
D-Glucose 1-phosphate <=> UDP-glucose. UTP + D-Glucose 1-phosphate <=> Diphosphate + UDP-glucose (R00289, EC 2.7.7.9). Catalysed by UTP--glucose-1-phosphate uridylyltransferase: galU (QBE54_08900).
O-Phospho-L-serine <=> L-Serine. O-Phospho-L-serine + H2O <=> L-Serine + Orthophosphate (R00582, EC 3.1.3.3). Catalysed by phosphoserine phosphatase: cobC (QBE54_10535).
Ethanol <=> Acetaldehyde. Ethanol + NAD+ <=> Acetaldehyde + NADH + H+ (R00754, EC 1.1.1.1). Catalysed by alcohol dehydrogenase, propanol-preferring: QBE54_10320.
L-Homoserine <=> O-Phospho-L-homoserine. ATP + L-Homoserine <=> ADP + O-Phospho-L-homoserine (R01771, EC 2.7.1.39). Catalysed by homoserine kinase: thrB (QBE54_05965).
O-Phospho-L-homoserine <=> L-Threonine. O-Phospho-L-homoserine + H2O <=> L-Threonine + Orthophosphate (R01466, EC 4.2.3.1). Catalysed by threonine synthase: thrC (QBE54_05960).
LL-2,6-Diaminoheptanedioate <=> meso-2,6-Diaminoheptanedioate (R02735, EC 5.1.1.7). Catalysed by diaminopimelate epimerase: dapF (QBE54_04435).
meso-2,6-Diaminoheptanedioate <=> L-Lysine. meso-2,6-Diaminoheptanedioate <=> L-Lysine + CO2 (R00451, EC 4.1.1.20). Catalysed by diaminopimelate decarboxylase: lysA (QBE54_04425).
Vanillate <=> 3,4-Dihydroxybenzoate. Vanillate + Cob(I)alamin <=> 3,4-Dihydroxybenzoate + Methylcobalamin (R07668, EC 2.1.1.382). Catalysed by methoxylated aromatic compound---corrinoid protein Co-methyltransferase: QBE54_05885.
D-Allose 6-phosphate <=> D-Allulose 6-phosphate (R09030, EC 5.3.1.6). Catalysed by ribose 5-phosphate isomerase B: rpiB.
O-Phospho-L-serine <=> 3-Phosphonooxypyruvate. O-Phospho-L-serine + 2-Oxoglutarate <=> 3-Phosphonooxypyruvate + L-Glutamate (R04173, EC 2.6.1.52). Catalysed by phosphoserine aminotransferase: serC (QBE54_04725).
2,3,4,5-Tetrahydrodipicolinate <=> (2S,4S)-4-Hydroxy-2,3,4,5-tetrahydrodipicolinate. 2,3,4,5-Tetrahydrodipicolinate + NAD+ + H2O <=> (2S,4S)-4-Hydroxy-2,3,4,5-tetrahydrodipicolinate + NADH + H+ (R04198, EC 1.17.1.8). Catalysed by 4-hydroxy-tetrahydrodipicolinate reductase: dapB (QBE54_04430).
2,3,4,5-Tetrahydrodipicolinate <=> (2S,4S)-4-Hydroxy-2,3,4,5-tetrahydrodipicolinate. 2,3,4,5-Tetrahydrodipicolinate + NADP+ + H2O <=> (2S,4S)-4-Hydroxy-2,3,4,5-tetrahydrodipicolinate + NADPH + H+ (R04199, EC 1.17.1.8). Catalysed by 4-hydroxy-tetrahydrodipicolinate reductase: dapB.
trans-3-Chloro-2-propene-1-ol <=> trans-3-Chloroallyl aldehyde. trans-3-Chloro-2-propene-1-ol + NAD+ <=> trans-3-Chloroallyl aldehyde + NADH + H+ (R05233, EC 1.1.1.1). Catalysed by alcohol dehydrogenase, propanol-preferring: QBE54_10320.
cis-3-Chloro-2-propene-1-ol <=> cis-3-Chloroallyl aldehyde. cis-3-Chloro-2-propene-1-ol + NAD+ <=> cis-3-Chloroallyl aldehyde + NADH + H+ (R05234, EC 1.1.1.1). Catalysed by alcohol dehydrogenase, propanol-preferring: QBE54_10320.
1-Hydroxymethylnaphthalene <=> 1-Naphthaldehyde. 1-Hydroxymethylnaphthalene + NAD+ <=> 1-Naphthaldehyde + NADH + H+ (R06917, EC 1.1.1.1). Catalysed by alcohol dehydrogenase, propanol-preferring: QBE54_10320.
(2-Naphthyl)methanol <=> 2-Naphthaldehyde. (2-Naphthyl)methanol + NAD+ <=> 2-Naphthaldehyde + NADH + H+ (R06927, EC 1.1.1.1). Catalysed by alcohol dehydrogenase, propanol-preferring: QBE54_10320.
2,4-Diamino-6-nitrotoluene <=> 2,4-Diamino-6-hydroxylaminotoluene (R08034, EC 1.2.7.1). Catalysed by pyruvate ferredoxin oxidoreductase alpha subunit: porA; pyruvate ferredoxin oxidoreductase beta subunit: QBE54_10735; anaerobic carbon-monoxide dehydrogenase iron sulfur subunit: QBE54_03805.

This pathway is Microbial metabolism in diverse environments - Thermatribacter velox.
KEGG pathway tvx01120
Class: Pathway map

[Modules complete in this genome]
Formaldehyde assimilation, ribulose monophosphate pathway (M00345)
Pentose phosphate pathway, non-oxidative phase, fructose-6P => ribose-5P (M00007)
Phosphate acetyltransferase-acetate kinase pathway, acetyl-CoA => acetate (M00579)
